Ponti (uditakankananonononono/mega27-02-virtual-cell): Murein Biosynthesis
Organism: an organism or community that the file does not name
15 reactions and 9 genes.
The model file names no subsystems; reactions are grouped by the subsystem or pathway that their identifiers have in BiGG, VMH, KEGG or MetaCyc, so a group may be only a fragment of its pathway.

1. Murein polymerizing transglycosylase
   2 Undecaprenyl-diphospho-N-acetylmuramoyl-(N-acetylglucosamine)-L-ala-D-glu-meso-2,6-diaminopimeloyl-D-ala-D-ala [cytosol] → 2 H+ [cytosol] + Two linked disacharide pentapeptide murein units (uncrosslinked, middle of chain) [periplasm] + 2 Undecaprenyl diphosphate [cytosol]
   Genes: CA264_08595 or CA264_10835 or CA264_10855 or (CA264_06525 and CA264_10835) or (CA264_10835 and CA264_16345)
   MetaNetX MNXR143249

2. Murein crosslinking transpeptidase 1A:(A2pm->D-ala) (periplasm)
   Two linked disacharide pentapeptide murein units (uncrosslinked, middle of chain) → D-Alanine + Two disacharide linked murein units, pentapeptide crosslinked tetrapeptide (A2pm->D-ala) (middle of chain)  (periplasm)
   Genes: CA264_16345 or CA264_18610
   MetaNetX MNXR101426

3. Murein D,D-carboxypeptidase (murein5px4p) (periplasm), EC 3.4.16.4
   H2O + Two disacharide linked murein units, pentapeptide crosslinked tetrapeptide (A2pm->D-ala) (middle of chain) → D-Alanine + Two disacharide linked murein units, tetrapeptide corsslinked tetrapeptide (A2pm->D-ala) (middle of chain)  (periplasm)
   Genes: CA264_13310
   MetaNetX MNXR143206

4. Murein L,D-carboxypeptidase (murein5px4p) (periplasm), EC 3.4.17.13
   H2O + Two disacharide linked murein units, pentapeptide crosslinked tetrapeptide (A2pm->D-ala) (middle of chain) → D-Alanyl-D-alanine + Two disacharide linked murein units, tripeptide crosslinked tetrapeptide (A2pm->D-ala) (middle of chain)  (periplasm)
   Genes: CA264_05805
   MetaNetX MNXR143237

5. Murein crosslinking transpeptidase 1B:(A2pm->A2pm) (periplasm)
   Two linked disacharide pentapeptide murein units (uncrosslinked, middle of chain) → D-Alanyl-D-alanine + Two disacharide linked murein units, pentapeptide corsslinked tripeptide (A2pm->A2pm) (middle of chain)  (periplasm)
   Genes: CA264_05805 or CA264_16345 or CA264_18610
   MetaNetX MNXR143204

6. Murein L,D-carboxypeptidase (murein5px3p) (periplasm), EC 3.4.17.13
   H2O + Two disacharide linked murein units, pentapeptide corsslinked tripeptide (A2pm->A2pm) (middle of chain) → D-Alanyl-D-alanine + Two disacharide linked murein units, tripeptide crosslinked tripeptide (A2pm->A2pm) (middle of chain)  (periplasm)
   Genes: CA264_05805
   MetaNetX MNXR143241

7. Murein D,D-carboxypeptidase (murein5p5p) (periplasm), EC 3.4.16.4
   H2O + Two linked disacharide pentapeptide murein units (uncrosslinked, middle of chain) → D-Alanine + Two linked disacharide pentapeptide and tetrapeptide murein units (uncrosslinked, middle of chain)  (periplasm)
   Genes: CA264_13310
   MetaNetX MNXR101431

8. Murein D,D-carboxypeptidase (murein5p4p) (periplasm), EC 3.4.16.4
   H2O + Two linked disacharide pentapeptide and tetrapeptide murein units (uncrosslinked, middle of chain) → D-Alanine + Two linked disacharide tetrapeptide murein units (uncrosslinked, middle of chain)  (periplasm)
   Genes: CA264_13310
   MetaNetX MNXR143208

9. Murein L,D-carboxypeptidase (murein4p4p) (periplasm), EC 3.4.17.13
   H2O + Two linked disacharide tetrapeptide murein units (uncrosslinked, middle of chain) → D-Alanine + Two linked disacharide tetrapeptide and tripeptide murein units (uncrosslinked, middle of chain)  (periplasm)
   Genes: CA264_05805
   MetaNetX MNXR143238

10. Murein L,D-carboxypeptidase (murein4p3p) (periplasm), EC 3.4.17.13
   H2O + Two linked disacharide tetrapeptide and tripeptide murein units (uncrosslinked, middle of chain) → D-Alanine + Two linked disacharide tripeptide murein units (uncrosslinked, middle of chain)  (periplasm)
   Genes: CA264_05805
   MetaNetX MNXR143240

11. Murein L,D-carboxypeptidase (murein5p5p) (periplasm), EC 3.4.17.13
   H2O + Two linked disacharide pentapeptide murein units (uncrosslinked, middle of chain) → D-Alanyl-D-alanine + Two linked disacharide pentapeptide and tripeptide murein units (uncrosslinked, middle of chain)  (periplasm)
   Genes: CA264_05805
   MetaNetX MNXR143239

12. Murein D,D-carboxypeptidase (murein5p3p) (periplasm), EC 3.4.16.4
   H2O + Two linked disacharide pentapeptide and tripeptide murein units (uncrosslinked, middle of chain) → D-Alanine + Two linked disacharide tetrapeptide and tripeptide murein units (uncrosslinked, middle of chain)  (periplasm)
   Genes: CA264_13310
   MetaNetX MNXR143209

13. Murein polymerizing transglycosylase 2 (three linked units)
   Two linked disacharide pentapeptide murein units (uncrosslinked, middle of chain) [periplasm] + Undecaprenyl-diphospho-N-acetylmuramoyl-(N-acetylglucosamine)-L-ala-D-glu-meso-2,6-diaminopimeloyl-D-ala-D-ala [cytosol] → H+ [cytosol] + Three linked disacharide pentapeptide murein units (uncrosslinked, middle of chain) [periplasm] + Undecaprenyl diphosphate [cytosol]
   Genes: CA264_01525 or CA264_10835 or (CA264_06525 and CA264_10835) or (CA264_10835 and CA264_16345)
   MetaNetX MNXR143250

14. Murein crosslinking transpeptidase 1A:(A2pm->D-ala) (periplasm)
   Three linked disacharide pentapeptide murein units (uncrosslinked, middle of chain) → 2 D-Alanine + Three disacharide linked murein units (pentapeptide crosslinked tetrapeptide (A2pm->D-ala) tetrapeptide corsslinked tetrapeptide (A2pm->D-ala)) (middle of chain)  (periplasm)
   Genes: CA264_16345 or CA264_18610
   MetaNetX MNXR143205

15. Murein D,D-carboxypeptidase (murein5px4px4p) (periplasm), EC 3.4.16.4
   H2O + Three disacharide linked murein units (pentapeptide crosslinked tetrapeptide (A2pm->D-ala) tetrapeptide corsslinked tetrapeptide (A2pm->D-ala)) (middle of chain) → D-Alanine + Three disacharide linked murein units (tetrapeptide crosslinked tetrapeptide (A2pm->D-ala) & tetrapeptide corsslinked tetrapeptide (A2pm->D-ala)) (middle of chain)  (periplasm)
   Genes: CA264_13310
   MetaNetX MNXR143207

Genes: CA264_16345, CA264_18610, CA264_05805, CA264_13310, CA264_08595, CA264_10835, CA264_10855, CA264_06525, CA264_01525